Fatty acid biosynthesis - Pectobacterium atrosepticum 21A
KEGG pathway pato00061
Organism: Pectobacterium atrosepticum 21A (Prokaryotes > Bacteria > Enterobacteria > Pectobacterium)
Genes are placed on KEGG's reference pathway by orthology. The organism may not use every step.
Class: Metabolism > Lipid metabolism

## Fatty acid biosynthesis, elongation (module M00083, complete in this genome)
Step 1: Acetyl-[acyl-carrier protein] + Malonyl-[acyl-carrier protein] => Acetoacetyl-[acp]. Acetyl-[acyl-carrier protein] + Malonyl-[acyl-carrier protein] <=> Acetoacetyl-[acp] + CO2 + Acyl-carrier protein (R04355, EC 2.3.1.179, 2.3.1.41). Catalysed by 3-oxoacyl-[acyl-carrier-protein] synthase I: fabB (GZ59_30680), GZ59_45930; 3-oxoacyl-[acyl-carrier-protein] synthase II: fabF (GZ59_28020), GZ59_29320, cfa3 (GZ59_09910), GZ59_45900.
Step 2: Acetoacetyl-[acp] <=> (3R)-3-Hydroxybutanoyl-[acyl-carrier protein]. (3R)-3-Hydroxybutanoyl-[acyl-carrier protein] + NADP+ <=> Acetoacetyl-[acp] + NADPH + H+ (R04533, EC 1.1.1.100). Catalysed by 3-oxoacyl-[acyl-carrier protein] reductase: fabG (GZ59_28040), GZ59_12370, GZ59_12380, GZ59_45910, GZ59_37630.
Step 3: (3R)-3-Hydroxybutanoyl-[acyl-carrier protein] <=> But-2-enoyl-[acyl-carrier protein]. (3R)-3-Hydroxybutanoyl-[acyl-carrier protein] <=> But-2-enoyl-[acyl-carrier protein] + H2O (R04428, EC 4.2.1.59). Catalysed by 3-hydroxyacyl-[acyl-carrier protein] dehydratase / trans-2-decenoyl-[acyl-carrier protein] isomerase: fabA (GZ59_28540); 3-hydroxyacyl-[acyl-carrier-protein] dehydratase: GZ59_10820.
Step 4: But-2-enoyl-[acyl-carrier protein] <=> Butyryl-[acp]. Butyryl-[acp] + NAD+ <=> But-2-enoyl-[acyl-carrier protein] + NADH + H+ (R04429, EC 1.3.1.9). Catalysed by enoyl-[acyl-carrier protein] reductase I: fabI (GZ59_26270). Alternatively: Butyryl-[acp] + NADP+ <=> But-2-enoyl-[acyl-carrier protein] + NADPH + H+ (R04430, EC 1.3.1.10). Catalysed by enoyl-[acyl-carrier protein] reductase I: fabI.
Step 5: Butyryl-[acp] + Malonyl-[acyl-carrier protein] => 3-Oxohexanoyl-[acp]. Butyryl-[acp] + Malonyl-[acyl-carrier protein] <=> 3-Oxohexanoyl-[acp] + CO2 + Acyl-carrier protein (R04952, EC 2.3.1.179, 2.3.1.41). Catalysed by 3-oxoacyl-[acyl-carrier-protein] synthase I: fabB, GZ59_45930; 3-oxoacyl-[acyl-carrier-protein] synthase II: fabF, GZ59_29320, cfa3, GZ59_45900.
Step 6: 3-Oxohexanoyl-[acp] <=> (3R)-3-Hydroxyhexanoyl-[acyl-carrier protein]. (3R)-3-Hydroxyhexanoyl-[acyl-carrier protein] + NADP+ <=> 3-Oxohexanoyl-[acp] + NADPH + H+ (R04953, EC 1.1.1.100). Catalysed by 3-oxoacyl-[acyl-carrier protein] reductase: fabG, GZ59_12370, GZ59_12380, GZ59_45910, GZ59_37630.
Step 7: (3R)-3-Hydroxyhexanoyl-[acyl-carrier protein] <=> trans-Hex-2-enoyl-[acp]. (3R)-3-Hydroxyhexanoyl-[acyl-carrier protein] <=> trans-Hex-2-enoyl-[acp] + H2O (R04954, EC 4.2.1.59). Catalysed by 3-hydroxyacyl-[acyl-carrier protein] dehydratase / trans-2-decenoyl-[acyl-carrier protein] isomerase: fabA; 3-hydroxyacyl-[acyl-carrier-protein] dehydratase: GZ59_10820.
Step 8: trans-Hex-2-enoyl-[acp] <=> Hexanoyl-[acp]. Hexanoyl-[acp] + NAD+ <=> trans-Hex-2-enoyl-[acp] + NADH + H+ (R04955, EC 1.3.1.9). Catalysed by enoyl-[acyl-carrier protein] reductase I: fabI. Alternatively: Hexanoyl-[acp] + NADP+ <=> trans-Hex-2-enoyl-[acp] + NADPH + H+ (R04956, EC 1.3.1.10). Catalysed by enoyl-[acyl-carrier protein] reductase I: fabI.
Step 9: Hexanoyl-[acp] + Malonyl-[acyl-carrier protein] => 3-Oxooctanoyl-[acp]. Hexanoyl-[acp] + Malonyl-[acyl-carrier protein] <=> 3-Oxooctanoyl-[acp] + CO2 + Acyl-carrier protein (R04957, EC 2.3.1.179, 2.3.1.41). Catalysed by 3-oxoacyl-[acyl-carrier-protein] synthase I: fabB, GZ59_45930; 3-oxoacyl-[acyl-carrier-protein] synthase II: fabF, GZ59_29320, cfa3, GZ59_45900.
Step 10: 3-Oxooctanoyl-[acp] <=> (3R)-3-Hydroxyoctanoyl-[acyl-carrier protein]. (3R)-3-Hydroxyoctanoyl-[acyl-carrier protein] + NADP+ <=> 3-Oxooctanoyl-[acp] + NADPH + H+ (R04536, EC 1.1.1.100). Catalysed by 3-oxoacyl-[acyl-carrier protein] reductase: fabG, GZ59_12370, GZ59_12380, GZ59_45910, GZ59_37630.
Step 11: (3R)-3-Hydroxyoctanoyl-[acyl-carrier protein] <=> trans-Oct-2-enoyl-[acp]. (3R)-3-Hydroxyoctanoyl-[acyl-carrier protein] <=> trans-Oct-2-enoyl-[acp] + H2O (R04537, EC 4.2.1.59). Catalysed by 3-hydroxyacyl-[acyl-carrier protein] dehydratase / trans-2-decenoyl-[acyl-carrier protein] isomerase: fabA; 3-hydroxyacyl-[acyl-carrier-protein] dehydratase: GZ59_10820.
Step 12: trans-Oct-2-enoyl-[acp] <=> Octanoyl-[acp]. Octanoyl-[acp] + NAD+ <=> trans-Oct-2-enoyl-[acp] + NADH + H+ (R04958, EC 1.3.1.9). Catalysed by enoyl-[acyl-carrier protein] reductase I: fabI. Alternatively: Octanoyl-[acp] + NADP+ <=> trans-Oct-2-enoyl-[acp] + NADPH + H+ (R04959, EC 1.3.1.10). Catalysed by enoyl-[acyl-carrier protein] reductase I: fabI.
Step 13: Octanoyl-[acp] + Malonyl-[acyl-carrier protein] => 3-Oxodecanoyl-[acp]. Octanoyl-[acp] + Malonyl-[acyl-carrier protein] <=> 3-Oxodecanoyl-[acp] + CO2 + Acyl-carrier protein (R04960, EC 2.3.1.179, 2.3.1.41). Catalysed by 3-oxoacyl-[acyl-carrier-protein] synthase I: fabB, GZ59_45930; 3-oxoacyl-[acyl-carrier-protein] synthase II: fabF, GZ59_29320, cfa3, GZ59_45900.
Step 14: 3-Oxodecanoyl-[acp] <=> (3R)-3-Hydroxydecanoyl-[acyl-carrier protein]. (3R)-3-Hydroxydecanoyl-[acyl-carrier protein] + NADP+ <=> 3-Oxodecanoyl-[acp] + NADPH (R04534, EC 1.1.1.100). Catalysed by 3-oxoacyl-[acyl-carrier protein] reductase: fabG, GZ59_12370, GZ59_12380, GZ59_45910, GZ59_37630.
Step 15: (3R)-3-Hydroxydecanoyl-[acyl-carrier protein] <=> trans-Dec-2-enoyl-[acp]. (3R)-3-Hydroxydecanoyl-[acyl-carrier protein] <=> trans-Dec-2-enoyl-[acp] + H2O (R04535, EC 4.2.1.59). Catalysed by 3-hydroxyacyl-[acyl-carrier protein] dehydratase / trans-2-decenoyl-[acyl-carrier protein] isomerase: fabA; 3-hydroxyacyl-[acyl-carrier-protein] dehydratase: GZ59_10820.
Step 16: trans-Dec-2-enoyl-[acp] <=> Decanoyl-[acp]. Decanoyl-[acp] + NAD+ <=> trans-Dec-2-enoyl-[acp] + NADH + H+ (R04961, EC 1.3.1.9). Catalysed by enoyl-[acyl-carrier protein] reductase I: fabI. Alternatively: Decanoyl-[acp] + NADP+ <=> trans-Dec-2-enoyl-[acp] + NADPH + H+ (R04962, EC 1.3.1.10). Catalysed by enoyl-[acyl-carrier protein] reductase I: fabI.
Step 17: Decanoyl-[acp] + Malonyl-[acyl-carrier protein] => 3-Oxododecanoyl-[acp]. Decanoyl-[acp] + Malonyl-[acyl-carrier protein] <=> 3-Oxododecanoyl-[acp] + CO2 + Acyl-carrier protein (R04963, EC 2.3.1.179, 2.3.1.41). Catalysed by 3-oxoacyl-[acyl-carrier-protein] synthase I: fabB, GZ59_45930; 3-oxoacyl-[acyl-carrier-protein] synthase II: fabF, GZ59_29320, cfa3, GZ59_45900.
Step 18: 3-Oxododecanoyl-[acp] <=> (3R)-3-Hydroxydodecanoyl-[acyl-carrier protein]. (3R)-3-Hydroxydodecanoyl-[acyl-carrier protein] + NADP+ <=> 3-Oxododecanoyl-[acp] + NADPH + H+ (R04964, EC 1.1.1.100). Catalysed by 3-oxoacyl-[acyl-carrier protein] reductase: fabG, GZ59_12370, GZ59_12380, GZ59_45910, GZ59_37630.
Step 19: (3R)-3-Hydroxydodecanoyl-[acyl-carrier protein] <=> trans-Dodec-2-enoyl-[acp]. (3R)-3-Hydroxydodecanoyl-[acyl-carrier protein] <=> trans-Dodec-2-enoyl-[acp] + H2O (R04965, EC 4.2.1.59). Catalysed by 3-hydroxyacyl-[acyl-carrier protein] dehydratase / trans-2-decenoyl-[acyl-carrier protein] isomerase: fabA; 3-hydroxyacyl-[acyl-carrier-protein] dehydratase: GZ59_10820.
Step 20: trans-Dodec-2-enoyl-[acp] <=> Dodecanoyl-[acyl-carrier protein]. Dodecanoyl-[acyl-carrier protein] + NAD+ <=> trans-Dodec-2-enoyl-[acp] + NADH + H+ (R04724, EC 1.3.1.9). Catalysed by enoyl-[acyl-carrier protein] reductase I: fabI. Alternatively: Dodecanoyl-[acyl-carrier protein] + NADP+ <=> trans-Dodec-2-enoyl-[acp] + NADPH + H+ (R04725, EC 1.3.1.10). Catalysed by enoyl-[acyl-carrier protein] reductase I: fabI.
Step 21: Dodecanoyl-[acyl-carrier protein] + Malonyl-[acyl-carrier protein] => 3-Oxotetradecanoyl-[acp]. Dodecanoyl-[acyl-carrier protein] + Malonyl-[acyl-carrier protein] <=> 3-Oxotetradecanoyl-[acp] + CO2 + Acyl-carrier protein (R04726, EC 2.3.1.179, 2.3.1.41). Catalysed by 3-oxoacyl-[acyl-carrier-protein] synthase I: fabB, GZ59_45930; 3-oxoacyl-[acyl-carrier-protein] synthase II: fabF, GZ59_29320, cfa3, GZ59_45900.
Step 22: 3-Oxotetradecanoyl-[acp] <=> (3R)-3-Hydroxytetradecanoyl-[acyl-carrier protein]. (3R)-3-Hydroxytetradecanoyl-[acyl-carrier protein] + NADP+ <=> 3-Oxotetradecanoyl-[acp] + NADPH + H+ (R04566, EC 1.1.1.100). Catalysed by 3-oxoacyl-[acyl-carrier protein] reductase: fabG, GZ59_12370, GZ59_12380, GZ59_45910, GZ59_37630.
Step 23: (3R)-3-Hydroxytetradecanoyl-[acyl-carrier protein] <=> trans-Tetradec-2-enoyl-[acp]. (3R)-3-Hydroxytetradecanoyl-[acyl-carrier protein] <=> trans-Tetradec-2-enoyl-[acp] + H2O (R04568, EC 4.2.1.59). Catalysed by 3-hydroxyacyl-[acyl-carrier protein] dehydratase / trans-2-decenoyl-[acyl-carrier protein] isomerase: fabA; 3-hydroxyacyl-[acyl-carrier-protein] dehydratase: GZ59_10820.
Step 24: trans-Tetradec-2-enoyl-[acp] <=> Tetradecanoyl-[acp]. Tetradecanoyl-[acp] + NAD+ <=> trans-Tetradec-2-enoyl-[acp] + NADH + H+ (R04966, EC 1.3.1.9). Catalysed by enoyl-[acyl-carrier protein] reductase I: fabI. Alternatively: Tetradecanoyl-[acp] + NADP+ <=> trans-Tetradec-2-enoyl-[acp] + NADPH + H+ (R04967, EC 1.3.1.10). Catalysed by enoyl-[acyl-carrier protein] reductase I: fabI.
Step 25: Tetradecanoyl-[acp] + Malonyl-[acyl-carrier protein] => 3-Oxohexadecanoyl-[acp]. Tetradecanoyl-[acp] + Malonyl-[acyl-carrier protein] <=> 3-Oxohexadecanoyl-[acp] + CO2 + Acyl-carrier protein (R04968, EC 2.3.1.179, 2.3.1.41). Catalysed by 3-oxoacyl-[acyl-carrier-protein] synthase I: fabB, GZ59_45930; 3-oxoacyl-[acyl-carrier-protein] synthase II: fabF, GZ59_29320, cfa3, GZ59_45900.
Step 26: 3-Oxohexadecanoyl-[acp] <=> (3R)-3-Hydroxypalmitoyl-[acyl-carrier protein]. (3R)-3-Hydroxypalmitoyl-[acyl-carrier protein] + NADP+ <=> 3-Oxohexadecanoyl-[acp] + NADPH + H+ (R04543, EC 1.1.1.100). Catalysed by 3-oxoacyl-[acyl-carrier protein] reductase: fabG, GZ59_12370, GZ59_12380, GZ59_45910, GZ59_37630.
Step 27: (3R)-3-Hydroxypalmitoyl-[acyl-carrier protein] <=> trans-Hexadec-2-enoyl-[acp]. (3R)-3-Hydroxypalmitoyl-[acyl-carrier protein] <=> trans-Hexadec-2-enoyl-[acp] + H2O (R04544, EC 4.2.1.59). Catalysed by 3-hydroxyacyl-[acyl-carrier protein] dehydratase / trans-2-decenoyl-[acyl-carrier protein] isomerase: fabA; 3-hydroxyacyl-[acyl-carrier-protein] dehydratase: GZ59_10820.
Step 28: trans-Hexadec-2-enoyl-[acp] <=> Hexadecanoyl-[acp]. Hexadecanoyl-[acp] + NAD+ <=> trans-Hexadec-2-enoyl-[acp] + NADH + H+ (R04969, EC 1.3.1.9). Catalysed by enoyl-[acyl-carrier protein] reductase I: fabI. Alternatively: Hexadecanoyl-[acp] + NADP+ <=> trans-Hexadec-2-enoyl-[acp] + NADPH + H+ (R04970, EC 1.3.1.10). Catalysed by enoyl-[acyl-carrier protein] reductase I: fabI.

## Fatty acid biosynthesis, initiation (module M00082, complete in this genome)
Step 1: Acetyl-CoA <=> Malonyl-CoA. ATP + Acetyl-CoA + HCO3- <=> ADP + Orthophosphate + Malonyl-CoA (R00742, EC 6.4.1.2). Catalysed by acetyl-CoA carboxylase, biotin carboxylase subunit: accC (GZ59_02920); acetyl-CoA carboxylase carboxyl transferase subunit alpha: accA (GZ59_10870); acetyl-CoA carboxylase carboxyl transferase subunit beta: accD (GZ59_30610); acetyl-CoA carboxylase biotin carboxyl carrier protein: accB (GZ59_02930).
Step 2: Malonyl-CoA => Malonyl-[acyl-carrier protein]. Malonyl-CoA + Acyl-carrier protein <=> CoA + Malonyl-[acyl-carrier protein] (R01626, EC 2.3.1.39). Catalysed by [acyl-carrier-protein] S-malonyltransferase: fabD (GZ59_28050).
Step 3: From the substrate of step 1: Acetyl-CoA => Acetyl-[acyl-carrier protein]. Reaction R01624. No gene is listed for this step.
Step 4: Acetyl-[acyl-carrier protein] + Malonyl-[acyl-carrier protein] => Acetoacetyl-[acp]. Reaction R04355 (fabB, GZ59_45930, fabF, GZ59_29320, cfa3, GZ59_45900), as in step 1 of module M00083.
- Alternative to steps 3-4: Acetyl-CoA + Malonyl-[acyl-carrier protein] => Acetoacetyl-[acp]. Acetyl-CoA + Malonyl-[acyl-carrier protein] <=> Acetoacetyl-[acp] + CoA + CO2 (R10707, EC 2.3.1.180). Catalysed by 3-oxoacyl-[acyl-carrier-protein] synthase III: fabH (GZ59_28060), GZ59_01140.

## Further reactions
- Hexadecanoic acid => Palmitoyl-CoA. ATP + Hexadecanoic acid + CoA <=> AMP + Palmitoyl-CoA + Diphosphate (R01280, EC 6.2.1.3). Catalysed by long-chain-fatty-acid---CoA ligase: GZ59_38250, GZ59_21860.
- Acyl-[acyl-carrier protein] + Malonyl-[acyl-carrier protein] => 3-Oxoacyl-[acyl-carrier protein]. Acyl-[acyl-carrier protein] + Malonyl-[acyl-carrier protein] <=> 3-Oxoacyl-[acyl-carrier protein] + CO2 + Acyl-carrier protein (R02768, EC 2.3.1.179, 2.3.1.41). Catalysed by 3-oxoacyl-[acyl-carrier-protein] synthase I: fabB, GZ59_45930; 3-oxoacyl-[acyl-carrier-protein] synthase II: fabF, GZ59_29320, cfa3, GZ59_45900.
- 3-Oxoacyl-[acyl-carrier protein] <=> (3R)-3-Hydroxyacyl-[acyl-carrier protein]. (3R)-3-Hydroxyacyl-[acyl-carrier protein] + NADP+ <=> 3-Oxoacyl-[acyl-carrier protein] + NADPH + H+ (R02767, EC 1.1.1.100). Catalysed by 3-oxoacyl-[acyl-carrier protein] reductase: fabG, GZ59_12370, GZ59_12380, GZ59_45910, GZ59_37630.
- (3R)-3-Hydroxyacyl-[acyl-carrier protein] <=> trans-2,3-Dehydroacyl-[acyl-carrier protein]. (3R)-3-Hydroxyacyl-[acyl-carrier protein] <=> trans-2,3-Dehydroacyl-[acyl-carrier protein] + H2O (R10208, EC 4.2.1.59). Catalysed by 3-hydroxyacyl-[acyl-carrier protein] dehydratase / trans-2-decenoyl-[acyl-carrier protein] isomerase: fabA; 3-hydroxyacyl-[acyl-carrier-protein] dehydratase: GZ59_10820.
- trans-2,3-Dehydroacyl-[acyl-carrier protein] <=> Acyl-[acyl-carrier protein]. Acyl-[acyl-carrier protein] + NAD+ <=> trans-2,3-Dehydroacyl-[acyl-carrier protein] + NADH + H+ (R01403, EC 1.3.1.9). Catalysed by enoyl-[acyl-carrier protein] reductase I: fabI.
- trans-2,3-Dehydroacyl-[acyl-carrier protein] <=> Acyl-[acyl-carrier protein]. Acyl-[acyl-carrier protein] + NADP+ <=> trans-2,3-Dehydroacyl-[acyl-carrier protein] + NADPH + H+ (R01404, EC 1.3.1.10). Catalysed by enoyl-[acyl-carrier protein] reductase I: fabI.
- Hexadecanoyl-[acp] + Malonyl-[acyl-carrier protein] => 3-Oxostearoyl-[acp]. Hexadecanoyl-[acp] + Malonyl-[acyl-carrier protein] <=> 3-Oxostearoyl-[acp] + Acyl-carrier protein + CO2 (R07762, EC 2.3.1.179, 2.3.1.41). Catalysed by 3-oxoacyl-[acyl-carrier-protein] synthase I: fabB, GZ59_45930; 3-oxoacyl-[acyl-carrier-protein] synthase II: fabF, GZ59_29320, cfa3, GZ59_45900.
- 3-Oxostearoyl-[acp] <=> (3R)-3-Hydroxyoctadecanoyl-[acyl-carrier protein]. 3-Oxostearoyl-[acp] + NADPH + H+ <=> (3R)-3-Hydroxyoctadecanoyl-[acyl-carrier protein] + NADP+ (R07763, EC 1.1.1.100). Catalysed by 3-oxoacyl-[acyl-carrier protein] reductase: fabG, GZ59_12370, GZ59_12380, GZ59_45910, GZ59_37630.
- (3R)-3-Hydroxyoctadecanoyl-[acyl-carrier protein] <=> (2E)-Octadecenoyl-[acp]. (3R)-3-Hydroxyoctadecanoyl-[acyl-carrier protein] <=> (2E)-Octadecenoyl-[acp] + H2O (R07764, EC 2.3.1.-, 4.2.1.-). Catalysed by 3-hydroxyacyl-[acyl-carrier-protein] dehydratase: GZ59_10820.
- (2E)-Octadecenoyl-[acp] <=> Octadecanoyl-[acyl-carrier protein]. (2E)-Octadecenoyl-[acp] + NADH + H+ <=> Octadecanoyl-[acyl-carrier protein] + NAD+ (R07765, EC 1.3.1.9). Catalysed by enoyl-[acyl-carrier protein] reductase I: fabI.
- trans-Dec-2-enoyl-[acp] <=> cis-Dec-3-enoyl-[acp] (R07639, EC 5.3.3.14). Catalysed by 3-hydroxyacyl-[acyl-carrier protein] dehydratase / trans-2-decenoyl-[acyl-carrier protein] isomerase: fabA.
- Long-chain fatty acid => Long-chain acyl-CoA. ATP + Long-chain fatty acid + CoA <=> AMP + Diphosphate + Long-chain acyl-CoA (R00390, EC 6.2.1.3). Catalysed by long-chain-fatty-acid---CoA ligase: GZ59_38250, GZ59_21860.

## Other genes on the map
- acpP (GZ59_28030): acyl carrier protein [K02078]
- GZ59_46020: putative acyl carrier protein [K02078]
- GZ59_46030: putative acyl carrier protein [K02078]
- cfa1 (GZ59_09930): Cfa-acyl carrier protein [K02078]

## Modules complete in this genome
- beta-Oxidation, acyl-CoA synthesis (M00086)
- Fatty acid biosynthesis, initiation (M00082)
- Fatty acid biosynthesis, elongation (M00083)
